Vibrio-natriegens-CCUG16371-M9 (27410/27410-2020-group-project-group-7_vibrio-natriegens): Methionine Metabolism
Organism: Vibrio natriegens
19 reactions and 19 genes.
The model file names no subsystems; reactions are grouped by the subsystem or pathway that their identifiers have in BiGG, VMH, KEGG or MetaCyc, so a group may be only a fragment of its pathway.

reaction | equation | compartment | EC | gene rule | PMID
HSERTA: Homoserine O trans acetylase | Acetyl-CoA + L-Homoserine ⇌ Coenzyme A + O Acetyl L homoserine | cytosol | 2.3.1.31 | - | -
AHSERL2: O acetylhomoserine  thiol  lyase | Hydrogen sulfide + O Acetyl L homoserine → Acetate + H+ + L-Homocysteine | cytosol | 2.5.1.49 | WP_014230958.1 | -
HCYSMT: Homocysteine S-methyltransferase | S-Adenosyl-L-methionine + L-Homocysteine → S-Adenosyl-L-homocysteine + H+ + L-Methionine | cytosol | 2.1.1.10 | WP_065303754.1 | -
AHCYSNS: S-adenosylhomocysteine nucleosidase | S-Adenosyl-L-homocysteine + H2O → Adenine + S-Ribosyl-L-homocysteine | cytosol | 3.2.2.9 | WP_014230819.1 | -
RHCCE: S-ribosylhomocysteine cleavage enzyme | S-Ribosyl-L-homocysteine → 4,5-dihydroxy-2,3-pentanedione + L-Homocysteine | cytosol | 4.4.1.21 | WP_065302871.1 | -
DHPTDCs: 4,5-dihydroxy-2,3-pentanedione cyclization (spontaneous) | 4,5-dihydroxy-2,3-pentanedione → H2O + 4-hydroxy-5-methyl-3(2H)-furanone | cytosol | - | none (spontaneous) | -
HCYSMT2: Homocysteine Methyltransferase | L-Homocysteine + S-Methyl-L-methionine → H+ + 2 L-Methionine | cytosol | 2.1.1.10 | WP_065303754.1 | -
METAT: Methionine adenosyltransferase | ATP + H2O + L-Methionine → S-Adenosyl-L-methionine + Phosphate + Diphosphate | cytosol | 2.5.1.6 | WP_014233023.1 | -
CYTOM: Cytosine 5 methyltransferase | S-Adenosyl-L-methionine + Cytosine ⇌ S-Adenosyl-L-homocysteine + H+ + 5-Methylcytosine | cytosol | 2.1.1.37 | - | -
METGL: Methionine g lyase | H2O + L-Methionine → 2-Oxobutanoate + Ammonium + Methanethiol | cytosol | 4.4.1.11 | WP_065303100.1 | -
METOX1s: Methionine oxidation (spontaneous) | Hydrogen peroxide + L-Methionine → H2O + L-Methionine Sulfoxide | cytosol | - | none (spontaneous) | -
METSOXR1: L-methionine-S-oxide reductase | L-Methionine Sulfoxide + Reduced thioredoxin → H2O + L-Methionine + Oxidized thioredoxin | cytosol | 1.8.4.14 | WP_014233348.1 or WP_065303241.1 or WP_065303271.1 or WP_065303571.1 or (WP_014233348.1 and WP_065296290.1) or (WP_014233348.1 and WP_065303214.1) or (WP_065296290.1 and WP_065303571.1) or (WP_065303214.1 and WP_065303571.1) | -
METOX2s: Methionine oxidation 2 (spontaneous) | Hydrogen peroxide + L-Methionine → H2O + L-methionine-R-sulfoxide | cytosol | - | none (spontaneous) | -
METSOXR2: L-methionine-R-sulfoxide reductase | L-methionine-R-sulfoxide + Reduced thioredoxin → H2O + L-Methionine + Oxidized thioredoxin | cytosol | 1.8.4.14 | WP_014233348.1 or WP_065303241.1 or WP_065303571.1 or (WP_014233348.1 and WP_041170255.1) or (WP_041170255.1 and WP_065303571.1) | -
METS: Methionine synthase | 5-Methyltetrahydrofolate + L-Homocysteine → H+ + L-Methionine + 5,6,7,8-Tetrahydrofolate | cytosol | 2.1.1.13 | WP_065302601.1 or WP_065302937.1 | -
METS_1: METS | 5-Methyltetrahydrofolate + L-Homocysteine → L-Methionine + 5,6,7,8-Tetrahydrofolate | cytosol | 2.1.1.13 | WP_065302601.1 or WP_065302937.1 | -
HSST: Homoserine O-succinyltransferase | L-Homoserine + Succinyl-CoA → Coenzyme A + O-Succinyl-L-homoserine | cytosol | 2.3.1.46 | WP_014232008.1 | -
SHSL1: O-succinylhomoserine lyase (L-cysteine) | L-Cysteine + O-Succinyl-L-homoserine → L-Cystathionine + H+ + Succinate | cytosol | 2.5.1.48 | WP_065302950.1 | -
CYSTL: Cystathionine b-lyase | L-Cystathionine + H2O → L-Homocysteine + Ammonium + Pyruvate | cytosol | 4.4.1.8 | WP_065302207.1 or WP_065303791.1 | -

Genes: WP_014230819.1, WP_014230958.1, WP_065302207.1, WP_065303791.1, WP_065303754.1, WP_014232008.1, WP_014233023.1, WP_065303100.1, WP_065302601.1, WP_065302937.1, WP_014233348.1, WP_065303241.1, WP_065303271.1, WP_065303571.1, WP_065296290.1, WP_065303214.1, WP_041170255.1, WP_065302871.1, WP_065302950.1